A KEGG organism pathway
Organism: kgo
Genes are placed on KEGG's reference pathway by orthology. The organism may not use every step.

[Reaction sequence 1 (genes listed for only part of it)]
1. L-Arginine => Agmatine. L-Arginine <=> Agmatine + CO2 (R00566, EC 4.1.1.19). Catalysed by arginine decarboxylase: CEW81_04170.
2. Agmatine => Putrescine. Agmatine + H2O <=> Putrescine + Urea (R01157, EC 3.5.3.11). Catalysed by agmatinase: speB (CEW81_04205).
3. New starting compound: S-Adenosyl-L-methionine => S-Adenosylmethioninamine. Reaction R00178. No gene is listed for this step.
4. S-Adenosylmethioninamine + Putrescine => Spermidine. Reaction R01920. No gene is listed for this step.

[Reaction sequence 2 (genes listed for only part of it)]
1. L-Glutamate => L-Glutamyl 5-phosphate. ATP + L-Glutamate <=> ADP + L-Glutamyl 5-phosphate (R00239, EC 2.7.2.11). Catalysed by glutamate 5-kinase: CEW81_19840.
2. L-Glutamyl 5-phosphate => L-Glutamate 5-semialdehyde. L-Glutamate 5-semialdehyde + Orthophosphate + NADP+ <=> L-Glutamyl 5-phosphate + NADPH + H+ (R03313, EC 1.2.1.41). Catalysed by glutamate-5-semialdehyde dehydrogenase: proA (CEW81_19835).
3. L-Glutamate 5-semialdehyde <=> (S)-1-Pyrroline-5-carboxylate. L-Glutamate 5-semialdehyde <=> (S)-1-Pyrroline-5-carboxylate + H2O (R03314). Non-enzymatic.
4. (S)-1-Pyrroline-5-carboxylate <=> L-Proline. Reaction R01251. No gene is listed for this step.

[Further reactions]
L-Arginine => N2-Succinyl-L-arginine. Succinyl-CoA + L-Arginine <=> CoA + N2-Succinyl-L-arginine (R00832, EC 2.3.1.109). Catalysed by arginine N-succinyltransferase: astA (CEW81_14240).
Putrescine => N-Acetylputrescine. Acetyl-CoA + Putrescine <=> CoA + N-Acetylputrescine (R01154, EC 2.3.1.57). Catalysed by diamine N-acetyltransferase: CEW81_08530.
Creatinine => N-Methylhydantoin. Creatinine + H2O <=> N-Methylhydantoin + Ammonia (R02922, EC 3.5.4.21). Catalysed by cytosine/creatinine deaminase: CEW81_02740.

Name of this pathway: Arginine and proline metabolism - kgo
KEGG pathway kgo00330
Class: Metabolism > Amino acid metabolism
